# Cationic antimicrobial peptide (CAMP) resistance - Staphylococcus aureus subsp. aureus ST228/15532 (MRSA)
KEGG pathway sauk01503
Organism: Staphylococcus aureus subsp. aureus ST228/15532 (MRSA) (Prokaryotes > Bacteria > Bacilli > Staphylococcus)
Derived from the reference map by orthology, which does not show that the pathway is active here.
Class: Human Diseases > Drug resistance: antimicrobial

Cationic antimicrobial peptides (CAMPs) play an important role in host defense against microbial infection and are key components of the innate immune response. These are found among all classes of life ranging from prokaryotes to humans. In addition to the natural peptides, thousands of synthetic variants have been produced. CAMPs weaken the integrity of the bacterial inner and outer membranes and subsequently kill bacterial cells. On the other hand, bacteria have developed a number of mechanisms against CAMPs. These resistance mechanisms include decreased affinity to CAMPs by substitution of anionic cell surface constituents with cationic molecules; biosynthesis and crosslinking of cell envelope components; external trapping mechanisms that bind or neutralize the CAMPs by direct secretion of proteins, or the release of CAMPs binding molecules from the host cell surface; membrane efflux pumps; and production of peptidases.

Interactions and regulation (reference wiring, genes placed by orthology):
  Key: -> activation, -| inhibition, => induced expression, =| repressed expression, --- binding, -+- dissociation, ..> indirect effect, -/- lost interaction, ... state change.
  sak -| Defensin alpha-1
  Polymyxin B (INN) -> graS
  graS -> SAI3T3_1005100 [graR]
  SAI3T3_1005100 [graR] => dltA; dltB; dltD; SAI3T3_1009780 [mprF]; SAI3T3_1005120 [vraF]; vraG
  dltD --- dltB
  aur -| LL-37
  vraG --- SAI3T3_1005120 [vraF]

Genes:
  lytH (SAI3T3_1011850): Probable cell wall amidase LytH [K01448; EC 3.5.1.28]
  SAI3T3_1012650: Trypsin-like serine endoprotease [K04771; EC 3.4.21.107]
  graS (SAI3T3_1005110): Sensor histidine kinase graS [K19077; EC 2.7.13.3]
  SAI3T3_1005100: DNA-binding response regulator [K19078]
  dltA (SAI3T3_1006550): D-alanine--poly(phosphoribitol) ligase subunit 1 [K03367; EC 6.1.1.13]
  dltB (SAI3T3_1006560): DltB membrane protein [K03739]
  dltD (SAI3T3_1006570): D-alanine lipoteichoic acid and wall teichoic acid esterification secreted protein [K03740]
  SAI3T3_1009780: Putative uncharacterized protein [K14205; EC 2.3.2.3]
  SAI3T3_1005120: ABC transporter, ATP-binding protein [K19079]
  vraG (SAI3T3_1005130): ABC transporter permease [K19080]
  sak (SAI3T3_1014710): Staphylokinase [K14198]
  aur (SAI3T3_1019740): Zinc metalloproteinase aureolysin [K01401; EC 3.4.24.29]

Modules complete in this genome:
  Cationic antimicrobial peptide (CAMP) resistance, lysyl-phosphatidylglycerol (L-PG) synthase MprF (M00726)
  Cationic antimicrobial peptide (CAMP) resistance, VraFG transporter (M00730)

Related pathways:
  Amino sugar and nucleotide sugar metabolism; Two-component system; Staphylococcus aureus infection
